Path2Models BMID000000142641: Chloroalkane and chloroalkene degradation
Organism: Bifidobacterium longum subsp. infantis (strain ATCC 15697 / DSM 20088 / JCM 1222 / NCTC 11817 / S12)
2 reactions and 1 gene.
The model assigns no subsystems; reactions are grouped by the KEGG pathway of their KEGG reaction, so a group may be only a fragment of its pathway. Arrows are two-way because the pipeline did not curate directions.

reaction | equation | compartment | EC | gene rule | PMID
trans-3-Chloro-2-propene-1-ol:NAD+ oxidoreductase | H(+) + NADH(2-) + trans-3-Chloroallyl aldehyde <-> 3-chloroprop-2-en-1-ol + NAD(+) | intracellular | 1.1.1.1 | BLIJ_2313 | -
cis-3-chloro-2-propene-1-ol:NAD+ oxidoreductase | H(+) + NADH(2-) + cis-3-Chloroallyl aldehyde <-> cis-3-chloroprop-2-en-1-ol + NAD(+) | intracellular | 1.1.1.1 | BLIJ_2313 | -